Arginine and proline metabolism in an organism or community that the file does not name
Subsystem of Balneolota (hariszaf/metabolic_toy_model), a genome-scale metabolic model of an organism or community that the file does not name. It holds 16 reactions and 16 genes.
The model file names no subsystems; reactions are grouped by the subsystem or pathway that their identifiers have in BiGG, VMH, KEGG or MetaCyc, so a group may be only a fragment of its pathway.

reaction | equation | compartment | EC | gene rule | PMID
rxn14372_c0: carbamoyl-phosphate:N2-succinyl-L-ornithine carbamoyltransferase | H+ + Carbamoylphosphate + N2-Succinyl-L-ornithine → Phosphate + N-Succinyl-L-citrulline | cytosol | 2.1.3.11 | ENSB:Yux-aBV3rslh2bc | -
rxn00395_c0: L-Arginine iminohydrolase | H2O + L-Arginine → NH3 + Citrulline | cytosol | 3.5.3.6 | ENSB:xz0DMZaAKlEhB1Q | -
rxn15972_c0: N-acetyl-L-citrulline amidohydrolase | H2O + N-Acetyl-L-citrulline ⇌ Acetate + Citrulline | cytosol | 3.5.1.16 | ENSB:fVlQ9qQ7lUvlJaP | -
rxn00469_c0: N2-Acetyl-L-ornithine amidohydrolase | H2O + N-Acetylornithine ⇌ Acetate + Ornithine | cytosol | 3.5.1.14, 3.5.1.16 | ENSB:fVlQ9qQ7lUvlJaP | -
rxn01636_c0: N2-Acetyl-L-ornithine:L-glutamate N-acetyltransferase | L-Glutamate + N-Acetylornithine ⇌ Ornithine + N-Acetyl-L-glutamate | cytosol | 2.3.1.35 | ENSB:VghzgklAn4QChm2 | -
rxn00467_c0: L-Ornithine:2-oxo-acid aminotransferase | 2-Oxoglutarate + Ornithine ⇌ L-Glutamate + L-Glutamate5-semialdehyde | cytosol | 2.6.1.13 | ENSB:ueZcWsVzViC8U5L | -
rxn00192_c0: Acetyl-CoA:L-glutamate N-acetyltransferase | Acetyl-CoA + L-Glutamate → CoA + H+ + N-Acetyl-L-glutamate | cytosol | 2.3.1.1 | ENSB:g7DQrZkb1uhjQ7i or ENSB:7C0hJahGBMpThFj or ENSB:QQHoJZfLXQWphOl or ENSB:VghzgklAn4QChm2 | -
rxn01637_c0: N2-Acetyl-L-ornithine:2-oxoglutarate aminotransferase | 2-Oxoglutarate + N-Acetylornithine ⇌ L-Glutamate + 2-Acetamido-5-oxopentanoate | cytosol | 2.6.1.11 | ENSB:2pHGliQlpWpp1zI | -
rxn00183_c0: L-Glutamate 5-semialdehyde:NAD+ oxidoreductase | H2O + NAD + L-Glutamate5-semialdehyde → NADH + L-Glutamate + 2 H+ | cytosol | 1.2.1.88, 1.5.1.12 | ENSB:TFF-eBGY6b5wKT1 | -
rxn02374_c0: L-glutamate 5-semialdehyde dehydratase (spontaneous) | L-Glutamate5-semialdehyde → H2O + H+ + 1-Pyrroline-5-carboxylate | cytosol | - | - | -
rxn09188_c0: Proline dehydrogenase | FAD + L-Proline ⇌ FADH2 + 1-Pyrroline-5-carboxylate | cytosol | 1.5.99.8 | ENSB:ewI43UFkqsHmOrm | -
rxn00931_c0: L-Proline:NADP+ 5-oxidoreductase | NADP + L-Proline ⇌ NADPH + 2 H+ + 1-Pyrroline-5-carboxylate | cytosol | 1.5.1.2 | ENSB:vcbVFjrG0bsbSAh | -
rxn00929_c0: L-Proline:NAD+ 5-oxidoreductase | NAD + L-Proline ⇌ NADH + 2 H+ + 1-Pyrroline-5-carboxylate | cytosol | 1.5.1.2 | ENSB:vcbVFjrG0bsbSAh | -
rxn01459_c0: 4-Aminobutyraldehyde:NAD+ oxidoreductase | H2O + NADP + 4-Aminobutanal → NADPH + 2 H+ + GABA | cytosol | 1.2.1.3 | ENSB:2U60ahvpcrEsX-g or ENSB:uEPaWmWJ9LBS5q6 | -
rxn01851_c0: 4-aminobutanal:NAD+ 1-oxidoreductase | H2O + NAD + 4-Aminobutanal → NADH + 2 H+ + GABA | cytosol | 1.2.1.-, 1.2.1.19, 1.2.1.3 | ENSB:2U60ahvpcrEsX-g or ENSB:uEPaWmWJ9LBS5q6 | -
rxn02465_c0: N-acetyl-L-glutamate-5-semialdehyde:NADP+ 5-oxidoreductase (phosphrylating) | NADPH + H+ + n-acetylglutamyl-phosphate → NADP + Phosphate + 2-Acetamido-5-oxopentanoate | cytosol | 1.2.1.38 | ENSB:eaQ7swtEIeKIGEf or ENSB:peWMNSZ7ZONDGtJ | -

Genes: ENSB:g7DQrZkb1uhjQ7i, ENSB:7C0hJahGBMpThFj, ENSB:QQHoJZfLXQWphOl, ENSB:VghzgklAn4QChm2, ENSB:Yux-aBV3rslh2bc, ENSB:xz0DMZaAKlEhB1Q, ENSB:ewI43UFkqsHmOrm, ENSB:2pHGliQlpWpp1zI, ENSB:vcbVFjrG0bsbSAh, ENSB:fVlQ9qQ7lUvlJaP, ENSB:2U60ahvpcrEsX-g, ENSB:uEPaWmWJ9LBS5q6, ENSB:ueZcWsVzViC8U5L, ENSB:eaQ7swtEIeKIGEf, ENSB:peWMNSZ7ZONDGtJ, ENSB:TFF-eBGY6b5wKT1